Path2Models BMID000000141211: Lipoic acid metabolism
Organism: Staphylococcus lugdunensis (strain HKU09-01)
4 reactions and 8 genes.
The model assigns no subsystems; reactions are grouped by the KEGG pathway of their KEGG reaction, so a group may be only a fragment of its pathway. Arrows are two-way because the pipeline did not curate directions.

reaction | equation | compartment | EC | gene rule | PMID
MNXR60507_i: octanoyl-[acp]:sulfur sulfurtransferase | 2 5'-deoxyadenosine + 2 L-methionine zwitterion + Lipoyl-[acp] <=> 2 S-adenosyl-L-methionine + 2 a sulfur acceptor + octanoyl-[acyl-carrier protein] | intracellular | 2.8.1.8 | SLGD_01948 | -
MNXR60506_i: protein N6-(octanoyl)lysine:sulfur sulfurtransferase | 2 5'-deoxyadenosine + 2 L-methionine zwitterion + a [lipoyl-carrier protein] N6-lipoyl-L-lysine <=> 2 S-adenosyl-L-methionine + Protein N6-(octanoyl)lysine + 2 a sulfur acceptor | intracellular | 2.8.1.8 | SLGD_01948 | -
MNXR60509_i: R07771 | AMP + a [lipoyl-carrier protein] N6-lipoyl-L-lysine <=> lipoyl-AMP(1-) + apoprotein | intracellular | 2.7.7.63 | SLGD_00254 or SLGD_01382 or SLGD_01841 | -
MNXR8719_i: ATP:lipoate adenylyltransferase | H(+) + lipoate + ATP <=> diphosphate(3-) + lipoyl-AMP(1-) | intracellular | 2.7.7.63 | SLGD_00254 or SLGD_01382 or SLGD_01841 or MetaCyc_GHG4_254_MONOMER or MetaCyc_GHG4_1379_MONOMER or MetaCyc_GHG4_1838_MONOMER or MetaCyc_GHG4_2295_MONOMER | -